# Cardiolipin Biosynthesis CL(a-13:0/a-21:0/a-21:0/a-21:0) (SMP0044687, PW045591)

Organism: Homo sapiens
Category: Metabolite Pathway / Disease

## Description
Cardiolipin (CL) is an important component of the inner mitochondrial membrane where it constitutes about 20% of the total lipid composition. It is essential for the optimal function of numerous enzymes that are involved in mitochondrial energy metabolism. (Wikipedia) Cardiolipin biosynthesis occurs mainly in the mitochondria, but there also exists an alternative synthesis route for CDP-diacylglycerol that takes place in the endoplasmic reticulum. This second route may supplement this pathway. All membrane-localized enzymes are coloured dark green in the image. First, dihydroxyacetone phosphate (or glycerone phosphate) from glycolysis is used by the cytosolic enzyme glycerol-3-phosphate dehydrogenase [NAD(+)] to synthesize sn-glycerol 3-phosphate. Second, the mitochondrial outer membrane enzyme glycerol-3-phosphate acyltransferase esterifies an acyl-group to the sn-1 position of sn-glycerol 3-phosphate to form 1-acyl-sn-glycerol 3-phosphate (lysophosphatidic acid or LPA). Third, the enzyme 1-acyl-sn-glycerol-3-phosphate acyltransferase converts LPA into phosphatidic acid (PA or 1,2-diacyl-sn-glycerol 3-phosphate) by esterifying an acyl-group to the sn-2 position of the glycerol backbone. PA is then transferred to the inner mitochondrial membrane to continue cardiolipin synthesis. Fourth, magnesium-dependent phosphatidate cytidylyltransferase catalyzes the conversion of PA into CDP-diacylglycerol. Fifth, CDP-diacylglycerol--glycerol-3-phosphate 3-phosphatidyltransferase synthesizes phosphatidylglycerophosphate (PGP). Sixth, phosphatidylglycerophosphatase and protein-tyrosine phosphatase dephosphorylates PGP to form phosphatidylglycerol (PG). Last, cardiolipin synthase catalyzes the synthesis of cardiolipin by transferring a phosphatidyl group from a second CDP-diacylglycerol to PG. It requires a divalent metal cation cofactor. Newly synthesized cardiolipins undergo remodeling, a process carried out by the enzyme tafazzin. A mutated tafazzin gene disrupts this post-synthetic remodeling and causes Barth syndrome (BTHS), an X-linked human disease (PMID: 16973164). BTHS patients seem to lack acyl specificity and consequently, many potential cardiolipin species can exist (PMID: 16226238).

## Proteins
Phosphatidate cytidylyltransferase 2 (CDS2, O95674); Cardiolipin synthase (CRLS1, Q9UJA2); CDP-diacylglycerol--glycerol-3-phosphate 3-phosphatidyltransferase, mitochondrial (PGS1, Q32NB8); Glycerol-3-phosphate acyltransferase 1, mitochondrial (GPAM, Q9HCL2); Glycerol-3-phosphate dehydrogenase [NAD(+)], cytoplasmic (GPD1, P21695); Phosphatidylglycerophosphatase and protein-tyrosine phosphatase 1 (PTPMT1, Q8WUK0); 1-acyl-sn-glycerol-3-phosphate acyltransferase epsilon (AGPAT5, Q9NUQ2)

## Metabolites
Anteisoheneicosanoyl-CoA; Anteisotridecanoyl-CoA; CDP-DG(a-13:0/a-21:0); CDP-DG(a-21:0/a-21:0); CL(a-13:0/a-21:0/a-21:0/a-21:0); Coenzyme A; Cytidine monophosphate; Cytidine triphosphate; Dihydroxyacetone phosphate; Glycerol 3-phosphate; Hydrogen Ion; LPA(a-13:0/0:0); NAD; NADH; PA(a-13:0/a-21:0); PG(a-13:0/a-21:0); PGP(a-13:0/a-21:0); Phosphate; Pyrophosphate; Water

## Steps
1. NADH + Dihydroxyacetone phosphate + Hydrogen Ion => NAD + Glycerol 3-phosphate; catalyst: Glycerol-3-phosphate dehydrogenase [NAD(+)], cytoplasmic (GPD1)
2. Anteisotridecanoyl-CoA + Glycerol 3-phosphate => Coenzyme A + LPA(a-13:0/0:0); catalyst: Glycerol-3-phosphate acyltransferase 1, mitochondrial (GPAM)
3. Anteisoheneicosanoyl-CoA + LPA(a-13:0/0:0) => Coenzyme A + PA(a-13:0/a-21:0); catalyst: 1-acyl-sn-glycerol-3-phosphate acyltransferase epsilon (AGPAT5)
4. Cytidine triphosphate + PA(a-13:0/a-21:0) => CDP-DG(a-13:0/a-21:0) + Pyrophosphate; catalyst: Phosphatidate cytidylyltransferase 2 (CDS2); EC 2.7.7.41
5. CDP-DG(a-13:0/a-21:0) + Glycerol 3-phosphate => Cytidine monophosphate + PGP(a-13:0/a-21:0); catalyst: CDP-diacylglycerol--glycerol-3-phosphate 3-phosphatidyltransferase, mitochondrial (PGS1); EC 2.7.8.5
6. PGP(a-13:0/a-21:0) + Water => PG(a-13:0/a-21:0) + Phosphate; catalyst: Phosphatidylglycerophosphatase and protein-tyrosine phosphatase 1 (PTPMT1)
7. PG(a-13:0/a-21:0) + CDP-DG(a-21:0/a-21:0) => Cytidine monophosphate + CL(a-13:0/a-21:0/a-21:0/a-21:0); catalyst: Cardiolipin synthase (CRLS1)

## Linked pathways
Glycolysis via Dihydroxyacetone phosphate

## References
PMID 16678169, PMID 21173190, PMID 22409430, PMID 18238778, PMID 16460752, PMID 24549054, PMID 7772607, PMID 14702039, PMID 17974005